Organism: Saccharomyces cerevisiae
Category: Metabolite Pathway / Metabolic

Summary
The biosynthesis of cardiolipin (CL) begins in the endoplasmic reticulum. Glycerone phosphate interacts with an NADPH resulting in the release of NADP and glycerol 3-phosphate. Glycerol 3-phosphate reacts with glycerol-3-phosphate O-acyltransferase resulting in the release of 1-acyl-sn-glycerol 3-phosphate (lysophosphatidic acid or LysoPA). The resulting compound reacts with an acyl-CoA via lysophosphatidate acyltransferase, resulting in the release of a phosphatidic acid (PA or 1,2-diacyl-sn-glycerol 3-phosphate). Phosphatidic acid is transported to the mitochondrial outer membrane. Once in, it gets transported into the mitochondrial inner membrane. The phosphatidic acid reacts with cytidine triphosphate through a phosphatidate cytidyltransferase resulting in the release of a CDP-diacylglycerol (CDP-DG). The resulting compound reacts with a glycerol 3-phosphate through a CDP-diacylglycerol-glycerol-3-phosphate 3-phosphatidyltransferase resulting in the release of cytidine monophosphate and phosphatidylglycerophosphate (PGP). PGP reacts with phosphatidylglycerophosphatase GEP4 resulting in the release of phosphatidylglycerol (PG). PG reacts with a CDP-DG through a cardiolipin synthase resulting in the release of CL and cytidine monophosphate. Cardiolipin remodelling begins with the removal of an acyl chain to form 1-monolysocardiolipin (1-MLCL) via the lipase Cld1p. This is followed by the enzyme Taz1p transferring an acyl chain from a phospholipid (e.g. phosphatidylcholine) to reform cardiolipin.

Steps
1. Hydrogen Ion + Glycerone phosphate + NADPH => NADP + Glycerol 3-phosphate
2. (2E)-Hexadecenoyl-CoA + Glycerol 3-phosphate => Coenzyme A + 1-palmitoylglycerol 3-phosphate; catalysed by Glycerol-3-phosphate O-acyltransferase (GPT2, SCT1)
3. Palmityl-CoA + 1-palmitoylglycerol 3-phosphate => Coenzyme A + PA(12:0/14:1(9Z)); catalysed by oleoyl-CoA: lysophosphatidate acyltransferase (LOA1, ALE1, TGL4, SLC1, TGL5)
4. Transport: PA(12:0/14:1(9Z)) [Mitochondrial Outer Membrane] => PA(12:0/14:1(9Z)) [Inner Membrane]; transporter: Ups1/Mdm35p heterodimer (UPS1, MDM35)
5. Transport: PA(12:0/14:1(9Z)) [Endoplasmic Reticulum] => PA(12:0/14:1(9Z)) [Mitochondrial Outer Membrane]; transporter: ERMES COMPLEX (MMM1, MDM12, MDM10, MDM34)
6. PA(12:0/14:1(9Z)) + Cytidine triphosphate + Hydrogen Ion => CDP-DG(12:0/14:1(9Z)) + Pyrophosphate; catalysed by Phosphatidate cytidylyltransferase (CDS1, TAM41); EC 2.7.7.41
7. CDP-DG(12:0/14:1(9Z)) + Glycerol 3-phosphate => Cytidine monophosphate + PGP(16:0/16:0) + Hydrogen Ion; catalysed by CDP-diacylglycerol--glycerol-3-phosphate 3-phosphatidyltransferase (PGS1); EC 2.7.8.5
8. Water + PGP(16:0/16:0) => PG(16:0/16:0) + Phosphate; catalysed by Phosphatidylglycerophosphatase GEP4, mitochondrial (GEP4); EC 3.1.3.27
9. PG(16:0/16:0) + CDP-DG(15:0/25:0) => Cytidine monophosphate + Hydrogen Ion + CL(12:0/14:1(9Z)/15:0/25:0); catalysed by Cardiolipin synthase (CMP-forming) (CRD1); EC 2.7.8.41
10. CL(12:0/14:1(9Z)/15:0/25:0) => CL(12:0/14:1(9Z)/15:0/25:0) (the change is not specified)
11. CL(12:0/14:1(9Z)/15:0/25:0) => 1-MLCL(0:0/16:0/16:0/16:0); catalysed by lipase Cldp1 (CENPK1137D_3078)
12. 1-MLCL(0:0/16:0/16:0/16:0) => 2-MLCL(16:0/16:0/16:0/0:0)
13. 2-MLCL(16:0/16:0/16:0/0:0) => 2-MLCL(16:0/16:0/16:0/0:0) (the change is not specified)
14. 2-MLCL(16:0/16:0/16:0/0:0) => CL(12:0/14:1(9Z)/15:0/25:0); catalysed by transacylase Taz1p (CENPK1137D_1833)

Proteins
Glycerol-3-phosphate O-acyltransferase 2 (GPT2, P36148); Glycerol-3-phosphate O-acyltransferase 1 (SCT1, P32784); acyl-CoA:lyso-phospholipid acyltransferase (ALE1, Q08548); Probable 1-acyl-sn-glycerol-3-phosphate acyltransferase (SLC1, P33333); Lipase 4 (TGL4, P36165); Lysophosphatidic acid:oleoyl-CoA acyltransferase 1 (LOA1, Q06508); Lipase 5 (TGL5, Q12043); CDP-diacylglycerol--glycerol-3-phosphate 3-phosphatidyltransferase (PGS1, P25578); Phosphatidate cytidylyltransferase, mitochondrial (TAM41, P53230); Phosphatidylglycerophosphatase GEP4, mitochondrial (GEP4, P38812); Protein UPS1, mitochondrial (UPS1, Q05776); Mitochondrial distribution and morphology protein 34 (MDM34, P53083); Phosphatidate cytidylyltransferase (CDS1, P38221); Mitochondrial distribution and morphology protein 35 (MDM35, O60200); Maintenance of mitochondrial morphology protein 1 (MMM1, P41800); Mitochondrial distribution and morphology protein 10 (MDM10, P18409); Mitochondrial distribution and morphology protein 12 (MDM12, Q92328); Cardiolipin synthase (CMP-forming) (CRD1, Q07560); lipase Cldp1 (CENPK1137D_3078, N1P9W4); transacylase Taz1p (CENPK1137D_1833, N1NWI7)

Metabolites
(2E)-Hexadecenoyl-CoA; 1-MLCL(0:0/16:0/16:0/16:0); 1-palmitoylglycerol 3-phosphate; 2-MLCL(16:0/16:0/16:0/0:0); CDP-DG(12:0/14:1(9Z)); CDP-DG(15:0/25:0); CL(12:0/14:1(9Z)/15:0/25:0); Coenzyme A; Cytidine monophosphate; Cytidine triphosphate; Glycerol 3-phosphate; Glycerone phosphate; Hydrogen Ion; NADP; NADPH; PA(12:0/14:1(9Z)); PG(16:0/16:0); PGP(16:0/16:0); Palmityl-CoA; Phosphate; Pyrophosphate; Water

References
PMID 8196651, PMID 7961476, PMID 15210723, PMID 7476212, PMID 8789261, PMID 9169874, PMID 11544256, PMID 8196765, PMID 24374639, PMID 7608137, PMID 1332308, PMID 8972579, PMID 8203164

Pathway: Cardiolipin Biosynthesis CL(12:0/14:1(9Z)/15:0/25:0) (SMP0005816, PW006614)